One subsystem of Path2Models BMID000000140838, a genome-scale metabolic model of Coprothermobacter proteolyticus (strain ATCC 35245 / DSM 5265 / BT): 25 reactions and 22 genes.
The model assigns no subsystems; reactions are grouped by the KEGG pathway of their KEGG reaction, so a group may be only a fragment of its pathway. Arrows are two-way because the pipeline did not curate directions.

reaction | equation | compartment | EC | gene rule | PMID
5,10-methylenetetrahydrofolate,NADPH:dUMP C-methyltransferase | H(+) + (6R)-5,10-methylenetetrahydrofolate + dUMP + NADPH <-> dTMP + NADP(+) + (6S)-5,6,7,8-tetrahydrofolate | intracellular | 2.1.1.148 | COPRO5265_0833 or MetaCyc_GH7M_826_MONOMER | -
5,10-Methylenetetrahydrofolate:dUMP C-methyltransferase | (6R)-5,10-methylenetetrahydrofolate + dUMP <-> dTMP + dihydrofolate(2-) | intracellular | 2.1.1.45 | - | -
5,6,7,8-tetrahydrofolate:NADP+ oxidoreductase | H(+) + dihydrofolate(2-) + NADPH <-> NADP(+) + (6S)-5,6,7,8-tetrahydrofolate | intracellular | 1.5.1.3 | - | -
5-methyltetrahydrofolate:NADP+ oxidoreductase | H(+) + (6R)-5,10-methylenetetrahydrofolate + NADPH <-> 5-methyltetrahydrofolate(2-) + NADP(+) | intracellular | 1.5.1.20, 1.7.99.5 | COPRO5265_0018 | -
5-Methyltetrahydrofolate:L-homocysteine S-methyltransferase | L-methionine zwitterion + (6S)-5,6,7,8-tetrahydrofolate <-> homocysteine zwitterion + 5-methyltetrahydrofolate(2-) | intracellular | 2.1.1.13, 2.1.1.14 | COPRO5265_0013 or MetaCyc_GH7M_13_MONOMER | -
5-methyltetrahydrofolate:NAD+ oxidoreductase | H(+) + NADH(2-) + (6R)-5,10-methylenetetrahydrofolate <-> 5-methyltetrahydrofolate(2-) + NAD(+) | intracellular | 1.5.1.20 | COPRO5265_0018 or MetaCyc_GH7M_18_MONOMER | -
5-methyltetrahydrofolate:ferredoxin oxidoreductase | 2 H(+) + 2 reduced ferredoxin + (6R)-5,10-methylenetetrahydrofolate <-> 2 oxidized ferredoxin + 5-methyltetrahydrofolate(2-) | intracellular | 1.5.7.1 | COPRO5265_0018 or MetaCyc_GH7M_18_MONOMER | -
Trimethylsulfonium:tetrahydrofolate N-methyltransferase | H(+) + 5-methyltetrahydrofolate(2-) + dimethyl sulfide <-> trimethylsulfonium + (6S)-5,6,7,8-tetrahydrofolate | intracellular | 2.1.1.19 | - | -
10-Formyltetrahydrofolate:5'-phosphoribosylglycinamide formyltransferase | H(+) + N(2)-formyl-N(1)-(5-phospho-D-ribosyl)glycinamide(2-) + (6S)-5,6,7,8-tetrahydrofolate <-> 10-formyltetrahydrofolate(2-) + N(1)-(5-phospho-D-ribosyl)glycinamide(1-) | intracellular | 2.1.2.2 | COPRO5265_0197 or COPRO5265_0199 or COPRO5265_1033 or MetaCyc_GH7M_195_MONOMER | -
10-Formyltetrahydrofolate:5'-phosphoribosyl-5-amino-4-imidazolecarboxamide formyltransferase | 10-formyltetrahydrofolate(2-) + 5-amino-1-(5-phospho-D-ribosyl)imidazole-4-carboxamide(2-) <-> 5-formamido-1-(5-phospho-D-ribosyl)imidazole-4-carboxamide(2-) + (6S)-5,6,7,8-tetrahydrofolate | intracellular | 2.1.2.3 | COPRO5265_0199 or COPRO5265_0197 or COPRO5265_1033 or MetaCyc_GH7M_197_MONOMER | -
5,10-Methylenetetrahydrofolate:glycine hydroxymethyltransferase | (6R)-5,10-methylenetetrahydrofolate + H2O + glycine <-> L-serine + (6S)-5,6,7,8-tetrahydrofolate | intracellular | 2.1.2.1 | COPRO5265_0715 or COPRO5265_1071 or MetaCyc_GH7M_158_MONOMER or MetaCyc_GH7M_708_MONOMER | -
S-aminomethyldihydrolipoylprotein:(6S)-tetrahydrofolate aminomethyltransferase (ammonia-forming) | NH4(+) + dihydrolipoylprotein + (6R)-5,10-methylenetetrahydrofolate <-> (6S)-5,6,7,8-tetrahydrofolate + S(8)-aminomethyldihydrolipoylprotein | intracellular | 2.1.2.10 | COPRO5265_1071 or COPRO5265_0715 | -
5-Formiminotetrahydrofolate:L-glutamate N-formiminotransferase | L-glutamate + 5-formimidoyltetrahydrofolate(2-) <-> N-formimidoyl-L-glutamate(1-) + (6S)-5,6,7,8-tetrahydrofolate | intracellular | 2.1.2.5, 4.3.1.4 | COPRO5265_1036 or MetaCyc_GH7M_1028_MONOMER | -
R04326 | H2O + N(1)-(5-phospho-D-ribosyl)glycinamide(1-) + (6R)-5,10-methenyltetrahydrofolate <-> 2 H(+) + N(2)-formyl-N(1)-(5-phospho-D-ribosyl)glycinamide(2-) + (6S)-5,6,7,8-tetrahydrofolate | intracellular | 2.1.2.2 | COPRO5265_0197 | -
5-Formyltetrahydrofolate:L-glutamate N-formiminotransferase | H(+) + N-formyl-L-glutamate(2-) + (6S)-5,6,7,8-tetrahydrofolate <-> L-glutamate + 5-Formyltetrahydrofolate | intracellular | 2.1.2.5 | COPRO5265_1036 | -
S-Aminomethyldihydrolipoylprotein:(6S)-tetrahydrofolate aminomethyltransferase (ammonia-forming) | H2O + (6R)-5,10-methenyltetrahydrofolate <-> H(+) + 5-Formyltetrahydrofolate | intracellular | 2.1.2.10 | COPRO5265_1071 | -
10-Formyltetrahydrofolate:L-methionyl-tRNA N-formyltransferase | (6S)-5,6,7,8-tetrahydrofolate + N-formylmethionyl-tRNA(fMet) <-> 10-formyltetrahydrofolate(2-) + Met-tRNA(Met) | intracellular | 2.1.2.9 | COPRO5265_0361 | -
5,10-Methenyltetrahydrofolate 5-hydrolase (decyclizing) | H2O + (6R)-5,10-methenyltetrahydrofolate <-> H(+) + 10-formyltetrahydrofolate(2-) | intracellular | 3.5.4.9, 6.3.4.3 | COPRO5265_1066 or MetaCyc_GH7M_476_MONOMER | -
Formate:tetrahydrofolate ligase (ADP-forming) | ATP + formate + (6S)-5,6,7,8-tetrahydrofolate <-> 10-formyltetrahydrofolate(2-) + ADP + phosphate | intracellular | 3.5.4.9, 6.3.4.3 | COPRO5265_1033 or COPRO5265_0197 or COPRO5265_0199 or MetaCyc_GH7M_1026_MONOMER | -
10-Formyltetrahydrofolate amidohydrolase | H2O + 10-formyltetrahydrofolate(2-) <-> H(+) + formate + (6S)-5,6,7,8-tetrahydrofolate | intracellular | 3.5.1.10 | MetaCyc_GH7M_195_MONOMER | -
5-Formiminotetrahydrofolate:glycine N-formiminotransferase | glycine + 5-formimidoyltetrahydrofolate(2-) <-> N-formimidoylglycine zwitterion + (6S)-5,6,7,8-tetrahydrofolate | intracellular | 2.1.2.4 | COPRO5265_1036 | -
5,10-Methylenetetrahydrofolate:D-alanine 2-hydroxymethyltransferase | D-alanine zwitterion + (6R)-5,10-methylenetetrahydrofolate + H2O <-> 2-methylserine zwitterion + (6S)-5,6,7,8-tetrahydrofolate | intracellular | 2.1.2.7 | COPRO5265_0715 or COPRO5265_1071 | -
5,10-methylenetetrahydrofolate:NAD+ oxidoreductase | (6R)-5,10-methylenetetrahydrofolate + NAD(+) <-> NADH(2-) + (6R)-5,10-methenyltetrahydrofolate | intracellular | 1.5.1.15, 1.5.1.5 | COPRO5265_1066 or MetaCyc_GH7M_1058_MONOMER | -
5,10-methylenetetrahydrofolate:NADP+ oxidoreductase | (6R)-5,10-methylenetetrahydrofolate + NADP(+) <-> (6R)-5,10-methenyltetrahydrofolate + NADPH | intracellular | 1.5.1.5 | COPRO5265_1066 or MetaCyc_GH7M_1058_MONOMER | -
5-Formiminotetrahydrofolate ammonia-lyase (cyclizing) | 2 H(+) + 5-formimidoyltetrahydrofolate(2-) <-> NH4(+) + (6R)-5,10-methenyltetrahydrofolate | intracellular | 4.3.1.4 | MetaCyc_GH7M_1028_MONOMER | -

Subsystem: One carbon pool by folate